diphthamide biosynthesis II (eukaryotes) in Ectocarpus
Subsystem of fwgem Ectocarpus sp6 SP, a genome-scale metabolic model of Ectocarpus. It holds 4 reactions and 11 genes.

- S-adenosyl-L-methionine + an L-histidine-[translation elongation factor 2] => a 2-[(3S)-3-amino-3-carboxypropyl]-L-histidine-[translation elongation factor 2] + S-methyl-5'-thioadenosine + H+ in the cytosol. RXN-11371, encoded by (Ecto_sp6_S_contig68_15703_1) or (Ecto_sp6_S_contig72_16378_1) or (Ecto_sp6_S_contig108_1126_1) or (Ecto_sp6_S_contig9_18250_1).
- 4 S-adenosyl-L-methionine + a 2-[(3S)-3-amino-3-carboxypropyl]-L-histidine-[translation elongation factor 2] => 3 H+ + a diphthine methyl ester-[translation elongation factor 2] + 4 S-adenosyl-L-homocysteine in the cytosol. RXN-15775, encoded by Ecto_sp6_S_contig125_2424_1.
- a diphthine methyl ester-[translation elongation factor 2] + H2O => a diphthine-[translation elongation factor 2] + methanol + H+ in the cytosol. RXN-15776, encoded by (Ecto_sp6_S_contig9_18265_1) or (Ecto_sp6_S_contig178_5121_1) or (Ecto_sp6_S_contig12_1984_1) or (Ecto_sp6_S_contig11_1384_1 and Ecto_sp6_S_contig11_1383_1).
- a diphthine-[translation elongation factor 2] + ammonium + ATP => H+ + a diphthamide-[translation elongation factor 2] + AMP + diphosphate in the cytosol. diphthamide synthase, encoded by Ecto_sp6_S_contig75_16571_1.

Genes: Ecto_sp6_S_contig75_16571_1, Ecto_sp6_S_contig68_15703_1, Ecto_sp6_S_contig72_16378_1, Ecto_sp6_S_contig108_1126_1, Ecto_sp6_S_contig9_18250_1, Ecto_sp6_S_contig125_2424_1, Ecto_sp6_S_contig9_18265_1, Ecto_sp6_S_contig178_5121_1, Ecto_sp6_S_contig12_1984_1, Ecto_sp6_S_contig11_1384_1, Ecto_sp6_S_contig11_1383_1